Folate metabolism in Streptococcus pneumoniae GA14373
Subsystem of AGORA2 Streptococcus pneumoniae GA14373, a genome-scale metabolic model of Streptococcus pneumoniae GA14373, version 2.01. It holds 22 reactions and 17 genes.

1. 4-amino-4-deoxychorismate synthase, EC 2.6.1.85
   chorismate + L-glutamine → 4-amino-4-deoxychorismate + L-glutamate  (cytosol)
   Genes: 760776.3.1786_21.peg or 760776.3.680_22.peg

2. dihydrofolate synthase, EC 6.3.2.12
   ATP + Dihydropteroate + L-glutamate → ADP + 7,8-Dihydrofolate + H+ + phosphate  (cytosol)
   Genes: 760776.3.231_11_19.peg or 760776.3.325_11_19.peg

3. dihydrofolate reductase, EC 1.5.1.3
   7,8-Dihydrofolate + NADP+ ⇌ Folate + NADPH  (cytosol)
   Genes: CN81_RS10885

4. Dihydrofolate Reductase, EC 1.5.1.3
   7,8-Dihydrofolate + H+ + NADPH ⇌ NADP+ + 5,6,7,8-Tetrahydrofolate  (cytosol)
   Genes: 760776.3.1551_12.peg

5. TetrahydrofolateL-glutamate gamma-ligase (ADP-forming), EC 6.3.2.17
   ATP + L-glutamate + 5,6,7,8-Tetrahydrofolate → ADP + H+ + phosphate + Tetrahydrofolyl-[Glu](2)  (cytosol)
   Genes: 760776.3.231_11_19.peg or 760776.3.325_11_19.peg

6. Formate-Tetrahydrofolate Ligase, EC 6.3.2.17
   ATP + Formate + 5,6,7,8-Tetrahydrofolate → 10-Formyltetrahydrofolate + ADP + phosphate  (cytosol)
   Genes: CN81_RS09335

7. Folylpolyglutamate Synthetase (10Fthf), EC 6.3.2.17
   10-Formyltetrahydrofolate + ATP + 4 L-glutamate → 10-formyltetrahydrofolate-[Glu](5) + ADP + 3 H2O + H+ + phosphate  (cytosol)
   Genes: (CN81_RS04600 or CN81_RS05055) and (CN81_RS04600 or CN81_RS05055)

8. Methenyltetrahydrofolate Cyclohydrolase, EC 3.5.4.9
   H2O + 5,10-Methenyltetrahydrofolate ⇌ 10-Formyltetrahydrofolate + H+  (cytosol)
   Genes: CN81_RS09335 or (CN81_RS07445 and CN81_RS07445)

9. Meso-diaminopimelate D-dehydrogenase, EC 1.4.1.16
   meso-2,6-Diaminoheptanedioate + H2O + NADP+ ⇌ H+ + L-2-Amino-6-oxopimelate + NADPH + Ammonium  (cytosol)
   Genes: 760776.3.1965.peg

10. Dihydroneopterin triphosphate pyrophosphatase, EC 3.6.1.-
   7,8-dihydroneopterin 3-triphosphate(4-) + H2O → Dihydroneopterin monophosphate + H+ + Diphosphate  (cytosol)

11. Dihydroneopterin monophosphate dephosphorylase, EC 3.6.1.-
   Dihydroneopterin monophosphate + H2O → Dihydroneopterin + phosphate  (cytosol)

12. dihydroneopterin aldolase, EC 4.1.2.25
   Dihydroneopterin → 2-Amino-4-hydroxy-6-hydroxymethyl-7,8-dihydropteridine + glycolaldehyde  (cytosol)
   Genes: 760776.3.327_7.peg

13. dihydropteroate synthase, EC 2.5.1.15
   2-Amino-4-hydroxy-6-hydroxymethyl-7,8-dihydropteridine + 4-Aminobenzoate → Dihydropteroate + H2O  (cytosol)
   Genes: CN81_RS05050

14. 2-amino-4-hydroxy-6-hydroxymethyldihydropteridine diphosphokinase, EC 2.7.6.3
   2-Amino-4-hydroxy-6-hydroxymethyl-7,8-dihydropteridine + ATP → 2-Amino-4-hydroxy-6-hydroxymethyl-7,8-dihydropteridine diphosphate + AMP + H+  (cytosol)
   Genes: 760776.3.327_7.peg

15. dihydropteroate synthase, EC 2.5.1.15
   2-Amino-4-hydroxy-6-hydroxymethyl-7,8-dihydropteridine diphosphate + 4-Aminobenzoate → Dihydropteroate + Diphosphate  (cytosol)
   Genes: 760776.3.324.peg

16. 5-Formethyltetrahydrofolate Cyclo-Ligase, EC 6.3.3.2
   5-formyltetrahydrofolate(2-) + ATP → ADP + 5,10-Methenyltetrahydrofolate + phosphate  (cytosol)
   Genes: CN81_RS13795

17. Methylenetetrahydrofolate Dehydrogenase (NADP), EC 1.5.1.5
   5,10-Methylenetetrahydrofolate + NADP+ ⇌ 5,10-Methenyltetrahydrofolate + NADPH  (cytosol)
   Genes: CN81_RS07445 and CN81_RS07445

18. methylenetetrahydrofolate reductase NADPH2, EC 1.5.1.20
   5-Methyltetrahydrofolate + NADP+ ⇌ 2 H+ + 5,10-Methylenetetrahydrofolate + NADPH  (cytosol)
   Genes: CN81_RS06385

19. GTP 7, 8-8, 9-Dihydrolase, EC 3.5.4.16
   GTP + H2O → Formamidopyrimidine nucleoside triphosphate  (cytosol)
   Genes: CN81_RS05060

20. Formamidopyrimidine Nucleoside Triphosphate 7, 8-8, 9-Dihydrolase, EC 3.5.4.16
   Formamidopyrimidine nucleoside triphosphate + H2O → 2,5-Diaminopyrimidine nucleoside triphosphate + Formate + H+  (cytosol)
   Genes: CN81_RS05060

21. GTP 7, 8-8, 9-Dihydrolase, EC 3.5.4.16
   2,5-Diaminopyrimidine nucleoside triphosphate → 2,5-Diamino-6-(5-triphosphoryl-3,4-trihydroxy-2-oxopentyl)- amino-4-oxopyrimidine  (cytosol)
   Genes: CN81_RS05060

22. 2-Amino-4-Hydroxy-6- (Erythro-1, 2, 3-Trihydroxypropyl) Dihydropteridine Triphosphate 7, 8-8, 9-Dihydrolase, EC 3.5.4.16
   7,8-dihydroneopterin 3-triphosphate(4-) + H2O → 2,5-Diamino-6-(5-triphosphoryl-3,4-trihydroxy-2-oxopentyl)- amino-4-oxopyrimidine  (cytosol)
   Genes: CN81_RS05060